One subsystem of 1496.5909.PATRIC.KEGGprot.bhi (csbl/cdifficile_diet_interactions), a genome-scale metabolic model of an organism or community that the file does not name: 19 reactions and 72 genes.
The model file names no subsystems; reactions are grouped by the subsystem or pathway that their identifiers have in BiGG, VMH, KEGG or MetaCyc, so a group may be only a fragment of its pathway.
The model names genes by KEGG entries, such as cdc:CD196_0714. These are probably homologs, not this organism's own genes.

reaction | equation | compartment | EC | gene rule | PMID
Protein-N(pai)-phosphohistidine:sugar N(pai)-phosphotransferase | Sorbitol + Protein N-pros-phosphohistidine <-> D-mannitol-1-phosphate + Protein histidine | cytosol | 2.7.1.69 | cdc:CD196_0714 or cdf:CD630_24170 or cdf:CD630_07640 or cdf:CD630_24140 or cdf:CD630_24180 or pdc:CDIF630_00884 or pdc:CDIF630_00883 | -
D-Mannitol-1-Phosphate:Nad+ 5-Oxidoreductase | NAD + D-mannitol-1-phosphate <-> 6-O-phosphonato-beta-D-fructofuranose + NADH + H+ | cytosol | 1.1.1.140 | cdc:CD196_2174 | -
Diphosphate:Beta-D-Fructose-6-Phosphate 1-Phosphotransferase | PPi + 6-O-phosphonato-beta-D-fructofuranose <-> 1,6-di-O-phosphonato-beta-D-fructofuranose + Phosphate + H+ | cytosol | 2.7.1.90 | cdf:CD630_31100 | -
D-mannose-6-phosphate aldose-ketose-isomerase | D-mannose-6-phosphate <-> 6-O-phosphonato-beta-D-fructofuranose | cytosol | 5.3.1.8 | cdf:CD630_24910 or pyn:PNA2_1456 | -
ATP:D-fructose 6-phosphotransferase | ATP + D-Fructose <-> ADP + H+ + 6-O-phosphonato-beta-D-fructofuranose | cytosol | 2.7.1.1, 2.7.1.4 | cdc:CD196_1726 | -
D-sorbitol-6-phosphate:NAD 2-oxidoreductase | NAD + D-mannitol-1-phosphate <-> NADH + H+ + D-fructose-6-phosphate | cytosol | 1.1.1.140 | cdc:CD196_0715 | -
Protein-N(pai)-phosphohistidine:sugar N(pai)-phosphotransferase | D-Fructose + Protein N-pros-phosphohistidine <-> D-fructose-1-phosphate + Protein histidine | cytosol | 2.7.1.69 | hli:HLI_15845 or gwc:GWCH70_3394 or lae:LBAT_0788 or cdc:CD196_2405 or puf:UFO1_3332 or cbk:CLL_A2126 or cdf:CD630_25670 or cdf:CD630_30140 or cdc:CD196_2931 or cdc:CD196_2334 or bpu:BPUM_0217 or cdc:CD196_2929 or cdc:CD196_2867 or cdc:CD196_0220 or pdc:CDIF630_03298 or tep:TepRe1_2251 or cdc:CD196_2124 or roc:HF520_02025 or cdc:CD196_2804 | -
D-Fructose 1-phosphate D-glyceraldehyde-3-phosphate-lyase | D-fructose-1-phosphate <-> D-Glyceraldehyde + Glycerone-phosphate | cytosol | 4.1.2.13 | cdc:CD196_2932 or cdc:CD196_0388 | -
L-Fuculose-1-Phosphate Lactaldehyde-Lyase | L-Fuculose1-phosphate <-> L-Lactaldehyde + Glycerone-phosphate | cytosol | 4.1.2.17 | cdc:CD196_2132 | -
Fructose-1-Phosphate Kinase | ATP + D-fructose-1-phosphate <-> ADP + H+ + D-fructose-1,6-bisphosphate | cytosol | 2.7.1.56 | cdc:CD196_2125 | -
Protein-N(pai)-phosphohistidine:sugar N(pai)-phosphotransferase | D-Mannitol + Protein N-pros-phosphohistidine <-> 1-O-phosphonato-D-mannitol + Protein histidine | cytosol | 2.7.1.69 | cdf:CD630_23320 or esx:ESOMN_v1c03080 or cdc:CD196_2177 or dat:HRM2_08670 | -
Protein-N(pai)-phosphohistidine:sugar N(pai)-phosphotransferase | beta-D-Mannose + Protein N-pros-phosphohistidine <-> D-mannose-6-phosphate + Protein histidine | cytosol | 2.7.1.69 | cdf:CD630_32780 or bcoa:BF29_3047 or cdc:CD196_0448 or bcl:ABC4073 or lzh:D1B17_12095 or pdc:CDIF630_03351 or lcs:LCBD_0389 or cdc:CD196_0955 or cdf:CD630_02840 or cdf:CD630_04930 or lca:LSEI_2776 or cdf:CD630_30690 or cdc:CD196_0451 or cdf:CD630_30670 or abae:CL176_08740 or tep:TepRe1_1697 or cdc:CD196_3092 or cdf:CD630_30700 or tto:Thethe_01739 | -
D-Mannose 6-phosphate 1,6-phosphomutase | D-Mannose1-phosphate <-> D-mannose-6-phosphate | cytosol | 5.4.2.8 | lmf:LMOf2365_1901 | -
Protein-N(pai)-phosphohistidine:sugar N(pai)-phosphotransferase | L-Sorbose + Protein N-pros-phosphohistidine <-> L-Sorbose 1P + Protein histidine | cytosol | 2.7.1.69 | cdy:F3K33_23370 | -
D-Allose-6-Phosphate Aldose-Ketose-Isomerase | D-Allose 6-phosphate <-> Allulose 6-phosphate | cytosol | 5.3.1.- | cdf:CD630_23200 or hor:Hore_17930 or cdf:CD630_34800 | -
Mannose-1-Phosphate Guanylyltransferase | D-Mannose1-phosphate + GTP -> PPi + GDP-mannose | cytosol | 2.7.7.13 | ful:C4N20_04100 or pyn:PNA2_1456 or cdc:CD196_2620 | -
D-Glucitol:NAD+ 2-oxidoreductase | NAD + Sorbitol <-> NADH + H+ + D-Fructose | cytosol | 1.1.1.124, 1.1.1.138, 1.1.1.14 | cdc:CD196_2134 or cdc:CD196_0447 or cdc:CD196_2166 or cdc:CD196_2167 | -
alpha-D-Glucose aldose-ketose-isomerase | ALPHA-D-GLUCOSE <-> D-Fructose | cytosol | 5.3.1.5 | cdc:CD196_2851 | -
L-fucose:NAD+ 1-oxidoreductase | L-Fucose + NAD <-> L-Fucono-1,5-lactone + NADH + H+ | cytosol | 1.1.1.122 | rxy:Rxyl_3006 | -

Genes: cdc:CD196_0714, cdf:CD630_24170, cdf:CD630_07640, cdf:CD630_24140, cdf:CD630_24180, pdc:CDIF630_00884, pdc:CDIF630_00883, cdc:CD196_2174, hli:HLI_15845, gwc:GWCH70_3394, lae:LBAT_0788, cdc:CD196_2405, puf:UFO1_3332, cbk:CLL_A2126, cdf:CD630_25670, cdf:CD630_30140, cdc:CD196_2931, cdc:CD196_2334, bpu:BPUM_0217, cdc:CD196_2929, cdc:CD196_2867, cdc:CD196_0220, pdc:CDIF630_03298, tep:TepRe1_2251, cdc:CD196_2124, roc:HF520_02025, cdc:CD196_2804, cdf:CD630_31100, cdf:CD630_23320, esx:ESOMN_v1c03080, cdc:CD196_2177, dat:HRM2_08670, cdf:CD630_32780, bcoa:BF29_3047, cdc:CD196_0448, bcl:ABC4073, lzh:D1B17_12095, pdc:CDIF630_03351, lcs:LCBD_0389, cdc:CD196_0955, cdf:CD630_02840, cdf:CD630_04930, lca:LSEI_2776, cdf:CD630_30690, cdc:CD196_0451, cdf:CD630_30670, abae:CL176_08740, tep:TepRe1_1697, cdc:CD196_3092, cdf:CD630_30700, tto:Thethe_01739, cdf:CD630_23200, hor:Hore_17930, cdf:CD630_34800, cdf:CD630_24910, pyn:PNA2_1456, cdc:CD196_2932, cdc:CD196_0388, ful:C4N20_04100, cdc:CD196_2620, lmf:LMOf2365_1901, cdc:CD196_2134, cdc:CD196_0447, cdc:CD196_2166, cdc:CD196_2167, cdc:CD196_1726, cdc:CD196_0715, rxy:Rxyl_3006, cdy:F3K33_23370, cdc:CD196_2125, cdc:CD196_2132, cdc:CD196_2851

Subsystem: Fructose and mannose metabolism